Folate biosynthesis in Chlamydia trachomatis serovar B (strain TZ1A828/OT)
Subsystem of Path2Models BMID000000140368, a genome-scale metabolic model of Chlamydia trachomatis serovar B (strain TZ1A828/OT). It holds 13 reactions and 6 genes.
The model assigns no subsystems; reactions are grouped by the KEGG pathway of their KEGG reaction, so a group may be only a fragment of its pathway. Arrows are two-way because the pipeline did not curate directions.

- H(+) + NADH(2-) + folate ⇌ dihydrofolate(2-) + NAD(+) in the intracellular. dihydrofolate:NAD+ oxidoreductase (EC 1.5.1.3), encoded by CTB_6161.
- H(+) + NADH(2-) + dihydrofolate(2-) ⇌ (6S)-5,6,7,8-tetrahydrofolate + NAD(+) in the intracellular. 5,6,7,8-tetrahydrofolate:NAD+ oxidoreductase (EC 1.5.1.3), encoded by CTB_6161.
- 2 H(+) + 2 NADH(2-) + folate ⇌ (6S)-5,6,7,8-tetrahydrofolate + 2 NAD(+) in the intracellular. 5,6,7,8-tetrahydrofolate:NAD+ oxidoreductase (EC 1.5.1.3), encoded by CTB_6161.
- H(+) + dihydrofolate(2-) + NADPH ⇌ NADP(+) + (6S)-5,6,7,8-tetrahydrofolate in the intracellular. 5,6,7,8-tetrahydrofolate:NADP+ oxidoreductase (EC 1.5.1.3), encoded by CTB_6161 or MetaCyc_GJU4_645_MONOMER.
- H(+) + NADPH + folate ⇌ dihydrofolate(2-) + NADP(+) in the intracellular. dihydrofolate:NADP+ oxidoreductase (EC 1.5.1.3), encoded by CTB_6161.
- H(+) + dihydrofolate(2-) + ADP + phosphate ⇌ ATP + L-glutamate + 7,8-dihydropteroate in the intracellular. 7,8-dihydropteroate:L-glutamate ligase (ADP-forming) (EC 6.3.2.12, 6.3.2.17), no gene assigned.
- 2-Amino-4-hydroxy-6-hydroxymethyl-7,8-dihydropteridine diphosphate + 4-aminobenzoate ⇌ diphosphate(3-) + 7,8-dihydropteroate in the intracellular. 2-amino-4-hydroxy-6-hydroxymethyl-7,8-dihydropteridine-diphosphate:4-aminobenzoate 2-amino-4-hydroxydihydropteridine-6-methenyltransferase (EC 2.5.1.15), encoded by CTB_6171.
- H2O + 7,8-dihydropteroate ⇌ 4-aminobenzoate + 2-amino-6-(hydroxymethyl)-7,8-dihydropteridin-4-ol in the intracellular. 2-amino-4-hydroxy-6-hydroxymethyl-7,8-dihydropteridine:4-aminobenzoate 2-amino-4-hydroxydihydropteridine-6-methenyltransferase (EC 2.5.1.15), encoded by CTB_6171.
- H(+) + 2-Amino-4-hydroxy-6-hydroxymethyl-7,8-dihydropteridine diphosphate + AMP ⇌ ATP + 2-amino-6-(hydroxymethyl)-7,8-dihydropteridin-4-ol in the intracellular. ATP:2-amino-4-hydroxy-6-hydroxymethyl-7,8-dihydropteridine 6'-pyrophosphotransferase (EC 2.7.6.3), encoded by CTB_6171 or MetaCyc_GJU4_646_MONOMER.
- 7,8-dihydroneopterin ⇌ glycolaldehyde + 2-amino-6-(hydroxymethyl)-7,8-dihydropteridin-4-ol in the intracellular. 2-amino-4-hydroxy-6-(D-erythro-1,2,3-trihydroxypropyl)-7,8-dihydropteridine glycolaldehyde-lyase (EC 4.1.2.25), encoded by CTB_6181 or MetaCyc_GJU4_647_MONOMER.
- H2O + 7,8-dihydroneopterin 3'-triphosphate(4-) ⇌ H(+) + diphosphate(3-) + 7,8-dihydroneopterin 3'-phosphate(2-) in the intracellular. R04638 (EC 3.6.1.-, 3.6.1.n4), no gene assigned.
- phosphate + 7,8-dihydroneopterin ⇌ 7,8-dihydroneopterin 3'-phosphate(2-) + H2O in the intracellular. R04621 (EC 3.6.1.-), no gene assigned.
- 2 H(+) + 2 NADPH + folate ⇌ 2 NADP(+) + (6S)-5,6,7,8-tetrahydrofolate in the intracellular. 5,6,7,8-tetrahydrofolate:NADP+ oxidoreductase (EC 1.5.1.3), encoded by CTB_6161.